pyruvate decarboxylation to acetyl CoA in an organism or community that the file does not name
Subsystem of GCA_025147485.1 (dienerlab/2026_strain_course), a genome-scale metabolic model of an organism or community that the file does not name. It holds 8 reactions and 5 genes.

- Pyruvate + H+ + TPP → CO2 + 2-Hydroxyethyl-ThPP in the cytosol. pyruvate:thiamin diphosphate acetaldehydetransferase (decarboxylating) (EC 2.2.1.6), encoded by CP102263_1_3747.
- Pyruvate + NAD + CoA → CO2 + NADH + Acetyl-CoA in the cytosol. pyruvate:NAD+ 2-oxidoreductase (CoA-acetylating) (EC 1.8.1.4), encoded by CP102263_1_930.
- NAD + Glycine + Tetrahydrofolate → CO2 + NADH + NH3 + 5-10-Methylenetetrahydrofolate in the cytosol. glycine synthase (EC 1.4.4.2), encoded by CP102263_1_2406.
- NAD + Dihydrolipoamide ⇌ H+ + NADH + Lipoamide in the cytosol. Dihydrolipoamide:NAD+ oxidoreductase (EC 1.8.1.4), encoded by CP102263_1_2654 or CP102263_1_3706 or CP102263_1_930.
- H+ + NAD + CoA + 2-Oxoadipate → CO2 + NADH + Glutaryl-CoA in the cytosol. 2-oxoadipate dehydrogenase complex (EC 1.8.1.4), encoded by CP102263_1_2654 or CP102263_1_3706 or CP102263_1_930.
- NAD + Dihydrolipolprotein ⇌ H+ + NADH + Lipoylprotein in the cytosol. dihydrolipoylprotein:NAD+ oxidoreductase (EC 1.8.1.4), encoded by CP102263_1_2654 or CP102263_1_3706 or CP102263_1_930.
- NAD + 2-Oxoglutarate + CoA → CO2 + NADH + Succinyl-CoA in the cytosol. 2-Oxoglutarate dehydrogenase complex (EC 1.8.1.4), encoded by CP102263_1_2654 or CP102263_1_3706 or CP102263_1_930.
- NAD + Dihydrolipoamide-E ⇌ H+ + NADH + Enzyme N6-(lipoyl)lysine in the cytosol. enzyme N6-(dihydrolipoyl)lysine:NAD+ oxidoreductase (EC 1.8.1.4), encoded by CP102263_1_2654 or CP102263_1_3706 or CP102263_1_930.

Genes: CP102263_1_3747, CP102263_1_930, CP102263_1_2406, CP102263_1_2654, CP102263_1_3706